Butanoate metabolism in Morganella morganii subsp morganii KT
Subsystem of EMBL GEMs Morganella morganii subsp morganii KT, a genome-scale metabolic model of Morganella morganii subsp morganii KT. It holds 3 reactions and 2 genes.
The model file names no subsystems; reactions are grouped by the subsystem or pathway that their identifiers have in BiGG, VMH, KEGG or MetaCyc, so a group may be only a fragment of its pathway.

reaction | equation | compartment | EC | gene rule | PMID
Acetoin dehydrogenase | NAD+ + R Acetoin => H+ + NADH + Diacetyl | cytosol | 1.1.1.303 | WP_004237779.1 | -
Acetoin dehydrogenase | NADP+ + R Acetoin => H+ + NADPH + Diacetyl | cytosol | - | WP_004237779.1 | -
HCO3 equilibration reaction | CO2 + H2O <=> H+ + Bicarbonate | cytosol | 4.2.1.1 | WP_004236004.1 (can also be spontaneous) | -

Genes: WP_004237779.1, WP_004236004.1